Nicotinate and nicotinamide metabolism in Prevotella sp. CAG:755 (metagenomic species pangenome msp_0726)
Subsystem of Gut microbiome atlas model msp_0726, a genome-scale metabolic model of Prevotella sp. CAG:755 (metagenomic species pangenome msp_0726). It holds 14 reactions.
The model file names no subsystems; reactions are grouped by the subsystem or pathway that their identifiers have in BiGG, VMH, KEGG or MetaCyc, so a group may be only a fragment of its pathway.

1. NAD+ phosphohydrolase (rxn00076), EC 3.6.1.22, 3.6.1.9
   H2O + NAD → AMP + Nicotinamide ribonucleotide  (cytosol)

2. ATP:nicotinamide-nucleotide adenylyltransferase (rxn00105), EC 2.7.7.1, 2.7.7.18
   ATP + Nicotinamide ribonucleotide ⇌ NAD + PPi  (cytosol)

3. Nicotinamide-D-ribonucleotide amidohydrolase (rxn01669), EC 3.5.1.42
   H2O + Nicotinamide ribonucleotide → NH3 + Nicotinate ribonucleotide  (cytosol)

4. ATP:nicotinamide-nucleotide adenylyltransferase (rxn02155), EC 2.7.7.1, 2.7.7.18
   ATP + Nicotinate ribonucleotide ⇌ PPi + Deamido-NAD  (cytosol)

5. Deamido-NAD+:L-glutamine amido-ligase (AMP-forming) (rxn00190), EC 6.3.5.1
   H2O + ATP + L-Glutamine + Deamido-NAD → NAD + PPi + AMP + L-Glutamate  (cytosol)

6. Deamino-NAD+ nucleotidohydrolase (rxn02154), EC 3.6.1.9, 3.6.1.22
   H2O + Deamido-NAD → AMP + Nicotinate ribonucleotide  (cytosol)

7. Nicotinate D-ribonucleotide phosphohydrolase (rxn02400), EC 3.1.3.5
   H2O + Nicotinate ribonucleotide → Phosphate + H+ + Nicotinate D-ribonucleoside  (cytosol)

8. Nicotinate D-ribonucleoside:orthophosphate ribosyltransferase (rxn01647), EC 2.4.2.1
   Phosphate + Nicotinate D-ribonucleoside ⇌ Niacin + Ribose 1-phosphate  (cytosol)

9. N-Ribosylnicotinamide:orthophosphate ribosyltransferase (rxn01646), EC 2.4.2.1
   Phosphate + N-Ribosylnicotinamide ⇌ Nicotinamide + Ribose 1-phosphate  (cytosol)

10. Nicotinate-nucleotide:pyrophosphate phosphoribosyltransferase (rxn02402), EC 2.4.2.19
   CO2 + PPi + Nicotinate ribonucleotide ⇌ 2 H+ + PRPP + Quinolinate  (cytosol)

11. Nicotinamide ribonucleotide phosphohydrolase (rxn01670), EC 3.1.3.5
   H2O + Nicotinamide ribonucleotide → Phosphate + H+ + N-Ribosylnicotinamide  (cytosol)

12. ATP:NAD+ 2'-phosphotransferase (rxn00077), EC 2.7.1.23
   ATP + NAD → NADP + ADP  (cytosol)

13. L-aspartate oxidase (rxn00338), EC 1.4.3.16
   O2 + L-Aspartate → H2O2 + H+ + Iminoaspartate  (cytosol)

14. quinolinate synthase (rxn02988), EC 2.5.1.72
   Glycerone-phosphate + Iminoaspartate → 2 H2O + Phosphate + H+ + Quinolinate  (cytosol)